AGORA 1.03 Paraprevotella xylaniphila YIT 11841: Methionine and cysteine metabolism
Organism: Paraprevotella xylaniphila YIT 11841
18 reactions and 12 genes.

reaction | equation | compartment | EC | gene rule | PMID
AHCYSNS_r: S-adenosylhomocysteine nucleosidase reversible | S-Adenosyl-L-homocysteine + H2O <=> Adenine + S-Ribosyl-L-homocysteine | cytosol | 3.2.2.9 | g.3278.peg.1887 and g.3278.peg.1887 | -
RHC: ribosylhomocysteinase | H2O + S-Ribosyl-L-homocysteine => L-homocysteine + D-ribose | cytosol | - | - | -
AHSERL3: O-Acetyl-L-homoserine acetate-lyase | O-Acetyl-L-homoserine + Reduced thioredoxin + thiosulfate(2-) <=> acetate + H+ + L-homocysteine + Sulfite + Oxidized thioredoxin | cytosol | - | 762982.3.peg.1421 or 762982.3.peg.2032 | -
CYSS3r: cysteine synthase (Thiosulfate) | O-Acetyl-L-serine + Reduced thioredoxin + thiosulfate(2-) <=> acetate + L-cysteine + H+ + Sulfite + Oxidized thioredoxin | cytosol | - | 762982.3.peg.1422 | -
METB1: O-Acetyl-L-homoserine succinate-lyase (adding cysteine) | O-Acetyl-L-homoserine + L-cysteine => acetate + L-cystathionine + H+ | cytosol | 2.5.1.48 | - | -
CYSTGL: Cystathionine G-Lyase | L-cystathionine + H2O => 2-Oxobutanoate + L-cysteine + Ammonium | cytosol | 4.4.1.1 | - | -
SHSL1: O-succinylhomoserine lyase (L-cysteine) | L-cysteine + O-Succinyl-L-homoserine => L-cystathionine + H+ + Succinate | cytosol | 2.5.1.48 | - | -
CYSTS: Cystathionine Beta-Synthase | L-homocysteine + L-serine => L-cystathionine + H2O | cytosol | 4.2.1.22 | - | -
METS: Methionine Synthase | 5-Methyltetrahydrofolate + L-homocysteine => H+ + L-methionine + 5,6,7,8-Tetrahydrofolate | cytosol | 2.1.1.13 | 762982.3.peg.1024 or 762982.3.peg.3077 | -
METAT: Methionine Adenosyltransferase | ATP + H2O + L-methionine => S-Adenosyl-L-methionine + phosphate + Diphosphate | cytosol | 2.5.1.6 | g.3278.peg.1541 | -
RHCCE: S-ribosylhomocysteine cleavage enzyme | S-Ribosyl-L-homocysteine => 4,5-dihydroxy-2,3-pentanedione + L-homocysteine | cytosol | 4.4.1.21 | g.3278.peg.1003 | -
AHSERL2: O-acetylhomoserine (thiol)-lyase | O-Acetyl-L-homoserine + Hydrogen sulfide => acetate + H+ + L-homocysteine | cytosol | 2.5.1.49 | 762982.3.peg.1421 or 762982.3.peg.2032 | -
HSST: homoserine O-succinyltransferase | L-homoserine + Succinyl-CoA => CoA + O-Succinyl-L-homoserine | cytosol | 2.3.1.46 | 762982.3.peg.189 | -
SHSL2: O-succinylhomoserine lyase (H2S), irreversible | Hydrogen sulfide + O-Succinyl-L-homoserine => H+ + L-homocysteine + Succinate | cytosol | 2.5.1.-, 2.5.1.48 | - | -
MCPST: 3-Mercaptopyruvate Sulfurtransferase | hydrogen cyanide + 3-mercaptopyruvate => H+ + pyruvate + thiocyanate | cytosol | 2.8.1.2 | g.3278.peg.1265 | -
SERATi: Serine acetyltransferase (EC 2.3.1.30) | Acetyl-CoA + L-serine => O-Acetyl-L-serine + CoA | cytosol | - | 762982.3.peg.1889 | -
CYSS: cysteine synthase | O-Acetyl-L-serine + Hydrogen sulfide => acetate + L-cysteine + H+ | cytosol | 2.5.1.47, 2.5.1.65 | 762982.3.peg.1422 | -
r0060: L-Serine Ammonia-Lyase Ec:4.3.1.17 | L-serine => Ammonium + pyruvate | cytosol | - | g.3278.peg.3019 | -